# Sulfur relay system - Achromobacter sp. AONIH1
KEGG pathway achr04122
Organism: Achromobacter sp. AONIH1 (Prokaryotes > Bacteria > Betaproteobacteria > Achromobacter)
The steps and any description are KEGG's general ones. This genome's genes are matched to them by orthology.
Class: Genetic Information Processing > Folding, sorting and degradation

## Interactions and regulation (reference wiring, genes placed by orthology)
* C2U31_23830 [iscS] activates C2U31_14600 [TST]/C2U31_19685 [TST].
* C2U31_23830 [iscS] activates C2U31_25435 [tusA].
* C2U31_28715 [moaD] binds C2U31_02670 [moeB].
* C2U31_28715 [moaD] activates C2U31_28720 [MOCS2B].
* C2U31_23830 [iscS] activates C2U31_02670 [moeB].

## Genes
* C2U31_23830: IscS subfamily cysteine desulfurase [K04487; EC 2.8.1.7]
* C2U31_14600: sulfurtransferase [K01011; EC 2.8.1.1, 2.8.1.2]
* C2U31_19685: sulfurtransferase [K01011; EC 2.8.1.1, 2.8.1.2]
* C2U31_25435: hypothetical protein [K04085; EC 2.8.1.-]
* C2U31_15090: tRNA 2-thiouridine(34) synthase MnmA [K00566; EC 2.8.1.13]
* C2U31_28720: molybdenum cofactor biosynthesis protein MoaE [K03635; EC 2.8.1.12]
* moaA (C2U31_19405): GTP 3',8-cyclase MoaA [K03639; EC 4.1.99.22]
* moaA (C2U31_28740): GTP 3',8-cyclase MoaA [K03639; EC 4.1.99.22]
* C2U31_28715: molybdopterin synthase sulfur carrier subunit [K03636]
* C2U31_02670: molybdopterin biosynthesis protein MoeB [K21029; EC 2.7.7.80]
* moaC (C2U31_28710): cyclic pyranopterin monophosphate synthase MoaC [K03637; EC 4.6.1.17]
* C2U31_28310: molybdopterin adenylyltransferase [K03831; EC 2.7.7.75]
* moaB (C2U31_28725): molybdenum cofactor biosynthesis protein B [K03638; EC 2.7.7.75]
* thiS (C2U31_01300): thiamine biosynthesis protein ThiS [K03154]
